Organism: Homo sapiens
Category: Metabolite Pathway / Metabolic

Description
A triglyceride (TG, triacylglycerol, TAG, or triacylglyceride) is an ester derived from glycerol and three fatty acids. Triglycerides are the main constituents of body fat in humans and other animals, as well as vegetable fat. They are also present in the blood to enable the bidirectional transference of adipose fat and blood glucose from the liver, and are a major component of human skin oils. (Wikipedia) De novo biosynthesis of triglycerides is also known as the phosphatidic acid pathway, and it is mainly associated with the liver and adipose tissue. All membrane-localized enzymes are coloured dark green in the image. First, dihydroxyacetone phosphate (or glycerone phosphate) from glycolysis is used by the cytosolic enzyme glycerol-3-phosphate dehydrogenase [NAD(+)] to synthesize sn-glycerol 3-phosphate. Second, the mitochondrial outer membrane enzyme glycerol-3-phosphate acyltransferase esterifies an acyl-group to the sn-1 position of sn-glycerol 3-phosphate to form 1-acyl-sn-glycerol 3-phosphate (lysophosphatidic acid or LPA). The next three steps are localized to the endoplasmic reticulum membrane. The enzyme 1-acyl-sn-glycerol-3-phosphate acyltransferase converts LPA into phosphatidic acid (1,2-diacyl-sn-glycerol 3-phosphate) by esterifying an acyl-group to the sn-2 position of the glycerol backbone. Next, magnesium-dependent phosphatidate phosphatase catalyzes the conversion of phosphatidic acid into diacylglycerol. Last, the enzyme diacylglycerol O-acyltransferase synthesizes triacylglycerol from diacylglycerol and a fatty acyl-CoA.

Reactions and transport
1. NADH + Dihydroxyacetone phosphate + Hydrogen Ion => NAD + Glycerol 3-phosphate; catalysed by Glycerol-3-phosphate dehydrogenase [NAD(+)], cytoplasmic (GPD1)
2. Glycerol 3-phosphate + cis-Vaccenoyl-CoA => Coenzyme A + LPA(18:1(11Z)/0:0); catalysed by Glycerol-3-phosphate acyltransferase 1, mitochondrial (GPAM)
3. Nervonoyl-CoA + LPA(18:1(11Z)/0:0) => Coenzyme A + PA(18:1(11Z)/24:1(15Z)); catalysed by 1-acyl-sn-glycerol-3-phosphate acyltransferase alpha (AGPAT1)
4. Water + PA(18:1(11Z)/24:1(15Z)) => DG(18:1(11Z)/24:1(15Z)/0:0) + Phosphate; catalysed by Phosphatidate phosphatase LPIN1 (LPIN1)
5. Eicosapentaenoyl-CoA + DG(18:1(11Z)/24:1(15Z)/0:0) => Coenzyme A + TG(18:1(11Z)/24:1(15Z)/20:5(5Z,8Z,11Z,14Z,17Z)); catalysed by Diacylglycerol O-acyltransferase 1 (DGAT1)

Linked pathways
Glycolysis via Dihydroxyacetone phosphate

Proteins
Glycerol-3-phosphate acyltransferase 1, mitochondrial (GPAM, Q9HCL2); Glycerol-3-phosphate dehydrogenase [NAD(+)], cytoplasmic (GPD1, P21695); 1-acyl-sn-glycerol-3-phosphate acyltransferase alpha (AGPAT1, Q99943); Diacylglycerol O-acyltransferase 1 (DGAT1, O75907); Phosphatidate phosphatase LPIN1 (LPIN1, Q14693)

Metabolites
Coenzyme A; DG(18:1(11Z)/24:1(15Z)/0:0); Dihydroxyacetone phosphate; Eicosapentaenoyl-CoA; Glycerol 3-phosphate; Hydrogen Ion; LPA(18:1(11Z)/0:0); NAD; NADH; Nervonoyl-CoA; PA(18:1(11Z)/24:1(15Z)); Phosphate; TG(18:1(11Z)/24:1(15Z)/20:5(5Z,8Z,11Z,14Z,17Z)); Water; cis-Vaccenoyl-CoA

References
PMID 18238778, PMID 21873652, PMID 16214399, PMID 8944226, PMID 24549054, PMID 7772607, PMID 14702039, PMID 17974005

Pathway: De Novo Triacylglycerol Biosynthesis TG(18:1(11Z)/24:1(15Z)/20:5(5Z,8Z,11Z,14Z,17Z)) (SMP0021918, PW022793)